One subsystem of AGORA2 Streptococcus mutans TCI 125, a genome-scale metabolic model of Streptococcus mutans TCI 125, version 2.01: 5 reactions and 3 genes.

1. CMP-N-acetylneuraminate:alpha-N-acetylneuraminyl-2,3-beta-D-galactoside alpha-2,8-N-acetylneuraminyltransferase
   CMP-N-acetyl-beta-neuraminate(2-) + alpha-N-acetylneuraminosyl-(2->3)-beta-D-galactosyl-(1->4)-beta-D-glucosylceramide(1-) <-> CMP + GD3 + H+  (cytosol)
   Genes: K75_RS0102575

2. CMP-N-acetylneuraminate:alpha-N-acetylneuraminyl-2,3-beta-D-galactoside alpha-2,8-N-acetylneuraminyltransferase
   alpha-N-Acetylneuraminyl-2,3-beta-D-galactosyl-R + CMP-N-acetyl-beta-neuraminate(2-) <-> alpha-N-Acetylneuraminyl-2,8-alpha-N-acetylneuraminyl-2,3-beta-D- galactosyl-R + CMP + H+  (cytosol)
   Genes: K75_RS0102575

3. Acylneuraminyl hydrolase
   N-acetylneuraminate + GT1b <-> GQ1 + H2O  (cytosol)
   Genes: K75_RS0104335

4. Acylneuraminyl hydrolase
   N-acetylneuraminate + D-galactosyl-N-acylsphingosine + H+ <-> N-Acetylneuraminyl-Galactosylceramide + H2O  (cytosol)
   Genes: K75_RS0104335

5. D-Fuconate hydro-lyase
   D-Fuconate <-> 2-Dehydro-3-deoxy-D-fuconate + H2O  (cytosol)
   Genes: WP_002267636.1

Subsystem: N-glycan degradation